PWY-8443 in an organism or community that the file does not name
Subsystem of filtered-Reactions.tbl (DriesClose/Validation-PaRMMoSaHN), a genome-scale metabolic model of an organism or community that the file does not name. It holds 3 reactions and 6 genes.

- L-Serine → Pyruvate + NH3 in the cytosol. L-serine ammonia-lyase (EC 4.3.1.17, 4.2.1.13), encoded by EGBHEG_08835 and EGBHEG_08840.
- L-Alanine ⇌ D-Alanine in the cytosol. alanine racemase (EC 5.1.1.10, 5.1.1.1), encoded by EGBHEG_02790 or EGBHEG_05020 or EGBHEG_10845.
- L-Threonine → NH3 + 2-Oxobutyrate in the cytosol. L-threonine ammonia-lyase (2-oxobutanoate-forming) (EC 4.3.1.19, 4.2.1.16), encoded by EGBHEG_21715.